Path2Models BMID000000142121: Phenylalanine metabolism
Organism: Bacillus subtilis XF-1
8 reactions and 7 genes.
The model assigns no subsystems; reactions are grouped by the KEGG pathway of their KEGG reaction, so a group may be only a fragment of its pathway. Arrows are two-way because the pipeline did not curate directions.

reaction | equation | compartment | EC | gene rule | PMID
MNXR4149_i: Phenethylamine:oxygen oxidoreductase (deaminating) | H2O + dioxygen + phenylethylamine <=> NH4(+) + hydrogen peroxide + phenylacetaldehyde | intracellular | 1.4.3.21, 1.4.3.22, 1.4.3.4, 1.4.3.6 | C663_1953 | -
MNXR59246_i: D-phenylalanine:acceptor oxidoreductase (deaminating) | H2O + D-phenylalanine zwitterion + an oxidized electron acceptor <=> NH4(+) + keto-phenylpyruvate + AH2 | intracellular | 1.4.99.1 | C663_3122 | -
MNXR7121_i: L-phenylalanine:NAD+ oxidoreductase (deaminating) | H2O + NAD(+) + L-phenylalanine <=> H(+) + NADH(2-) + NH4(+) + keto-phenylpyruvate | intracellular | 1.4.1.20, 1.4.1.9 | C663_0981 or C663_2110 or C663_2135 | -
MNXR60328_i: (S)-3-hydroxyacyl-CoA:NAD+ oxidoreductase | H(+) + NADH(2-) + 3-oxoadipyl-CoA(5-) <=> 3-hydroxyadipyl-CoA + NAD(+) | intracellular | 1.1.1.157, 1.1.1.35 | C663_2297 | -
MNXR10200_i: L-Phenylalanine:oxygen oxidoreductase (deaminating) | H2O + dioxygen + L-phenylalanine <=> NH4(+) + keto-phenylpyruvate + hydrogen peroxide | intracellular | 1.4.3.2 | C663_0981 or C663_2110 or C663_2135 | -
MNXR32168_i: L-Phenylalanine:2-oxoglutarate aminotransferase | 2-oxoglutarate + L-phenylalanine <=> keto-phenylpyruvate + L-glutamate | intracellular | 2.6.1.1, 2.6.1.24, 2.6.1.42, 2.6.1.5, 2.6.1.57, 2.6.1.58, 2.6.1.60, 2.6.1.7, 2.6.1.9 | C663_2135 or C663_0981 or C663_2110 | -
MNXR14849_i: D-Phenylalanine:2-oxoglutarate aminotransferase | 2-oxoglutarate + D-phenylalanine zwitterion <=> keto-phenylpyruvate + D-glutamate | intracellular | 2.6.1.21 | C663_0990 | -
MNXR8072_i: L-phenylalanine:pyruvate aminotransferase | pyruvate + L-phenylalanine <=> keto-phenylpyruvate + L-alanine zwitterion | intracellular | 2.6.1.58 | C663_0981 or C663_2110 or C663_2135 | -